agita_genomic (mishakula-group/Dechloromonas_agitata_GSM): Starch and sucrose metabolism
Organism: an organism or community that the file does not name
3 reactions and 4 genes.
The model file names no subsystems; reactions are grouped by the subsystem or pathway that their identifiers have in BiGG, VMH, KEGG or MetaCyc, so a group may be only a fragment of its pathway.

1. UDP-glucuronate 4-epimerase (agitata_UGE_agitata_c), EC 5.1.3.6
   UDPglucuronate0 [agitata_c] + 0.01 agitata_UGE_agitata_c upper bound [fraction_reaction] <-> UDPgalacturonate0 [agitata_c] + 0.01 agitata_UGE_agitata_c lower bound [fraction_reaction]
   Genes: agitata_NZ_KI912532_1_1186581_1185583

2. 1,4-alpha-D-Glucan:orthophosphate alpha-D-glucosyltransferase (agitata_rxn06096_agitata_c0_agitata_c), EC 2.4.1.1
   Phosphate0 [agitata_c] + Starch0 [agitata_c] + 0.01 agitata_rxn06096_agitata_c0_agitata_c upper bound [fraction_reaction] -> Amylose0 [agitata_c] + Glucose-1-phosphate0 [agitata_c]
   Genes: agitata_NZ_KI912532_1_1508527_1506422

3. ATP:D-fructose 6-phosphotransferase (agitata_rxn15435_agitata_c0_agitata_c), EC 2.7.1.4
   ATP0 [agitata_c] + beta-D-Fructose0 [agitata_c] + 0.01 agitata_rxn15435_agitata_c0_agitata_c upper bound [fraction_reaction] -> ADP0 [agitata_c] + beta-D-Fructose 6-phosphate0 [agitata_c] + H+0 [agitata_c]
   Genes: agitata_NZ_KI912532_1_1518176_1517277 or agitata_NZ_KI912532_1_839601_840488